A KEGG organism pathway
Organism: Limnohabitans sp. TEGF004 (Prokaryotes > Bacteria > Betaproteobacteria > Limnohabitans)
Projected from a reference pathway through KEGG orthologs, so not all of it need apply to this organism.
Only part of this genome's gene assignments is listed here.

Genes
rpoA (LTEGF4_02120): DNA-directed RNA polymerase subunit alpha [K03040; EC 2.7.7.6]
rpoB (LTEGF4_23530): DNA-directed RNA polymerase subunit beta [K03043; EC 2.7.7.6]
rpoC (LTEGF4_23520): DNA-directed RNA polymerase subunit beta' [K03046; EC 2.7.7.6]
rpoZ (LTEGF4_18640): DNA-directed RNA polymerase subunit omega [K03060; EC 2.7.7.6]

Name of this pathway: RNA polymerase - Limnohabitans sp. TEGF004
KEGG pathway limt03020
Class: Genetic Information Processing > Transcription
